Vitamin B6 metabolism in Staphylococcus aureus subsp aureus CIG1770
Subsystem of AGORA2 Staphylococcus aureus subsp aureus CIG1770, a genome-scale metabolic model of Staphylococcus aureus subsp aureus CIG1770, version 2.01. It holds 3 reactions and 4 genes.

1. 4-Hydroxy-L-threonine synthase, EC 4.2.3.1
   H2O + O-Phospho-4-hydroxy-L-threonine -> 4-Hydroxy-L-threonine + phosphate  (cytosol)
   Genes: DH46_RS13410

2. Erythronate 4-phosphate (4per) dehydrogenase, EC 1.1.1.290
   4-Phospho-D-erythronate + NAD+ <-> H+ + NADH + 2-Oxo-3-hydroxy-4-phosphobutanoate  (cytosol)
   Genes: 931449.3.2342_4.peg

3. Pyridoxine biosynthesis glutamine amidotransferase, EC 2.4.2.-
   Glyceraldehyde 3-phosphate + L-glutamine + D-ribulose 5-phosphate(2-) -> L-glutamate + 3 H2O + H+ + phosphate + Pyridoxal 5-phosphate  (cytosol)
   Genes: DH46_RS09345 or DH46_RS09340